One subsystem of Gut microbiome atlas model msp_0463, a genome-scale metabolic model of [Clostridium] sp. CAG:167 (metagenomic species pangenome msp_0463): 6 reactions.
The model file names no subsystems; reactions are grouped by the subsystem or pathway that their identifiers have in BiGG, VMH, KEGG or MetaCyc, so a group may be only a fragment of its pathway.

1. Selenomethionine methanethiol-lyase (deaminating), EC 4.4.1.11
   H2O + Selenomethionine <=> NH3 + 2-Oxobutyrate + Methaneselenol  (cytosol)

2. ATP:sulfate adenylyltransferase, EC 2.7.7.4
   ATP + Selenate <=> PPi + Adenylylselenate  (cytosol)

3. O-Succinyl-L-homoserine succinate-lyase (adding cysteine), EC 2.5.1.48
   Selenocysteine + O-Succinylhomoserine <=> Succinate + H+ + Selenocystathionine  (cytosol)

4. Selenocystathionine L-homocysteine-lyase (deaminating), EC 4.4.1.8
   H2O + Selenocystathionine => NH3 + Pyruvate + Selenohomocysteine  (cytosol)

5. O-Phosphorylhomoserine succinate-lyase (adding cysteine), EC 2.5.1.48
   Selenocysteine + O-Phosphorylhomoserine <=> Phosphate + H+ + Selenocystathionine  (cytosol)

6. Hydrogen selenide:NADP+ oxidoreductase, EC 1.8.1.-
   3 NADPH + 3 H+ + Selenite => 3 H2O + 3 NADP + Selenide  (cytosol)

Subsystem: Selenocompound metabolism